# Metabolic pathways - Pseudemcibacter aquimaris (part 6 of 7)
KEGG pathway paqi01100
Organism: Pseudemcibacter aquimaris (Prokaryotes > Bacteria > Alphaproteobacteria > Pseudemcibacter)
The steps and any description are KEGG's general ones. This genome's genes are matched to them by orthology.

[Further reactions]
- Pyruvate <=> Mercaptopyruvate. Mercaptopyruvate + Thioredoxin <=> Hydrogen sulfide + Pyruvate + Thioredoxin disulfide (R03105, EC 2.8.1.2). Catalysed by thiosulfate/3-mercaptopyruvate sulfurtransferase: sseA (KW060_03890).
- L-Cysteine <=> D-Cysteine (R00903, EC 5.1.1.10). Catalysed by amino-acid racemase: KW060_06365.
- 3-Sulfinylpyruvate <=> 3-Sulfino-L-alanine. 3-Sulfino-L-alanine + 2-Oxoglutarate <=> 3-Sulfinylpyruvate + L-Glutamate (R02619, EC 2.6.1.1). Catalysed by aspartate aminotransferase: KW060_05535; aspartate aminotransferase: KW060_14895.
- L-Cysteine + [Enzyme]-cysteine <=> [Enzyme]-S-sulfanylcysteine. [Enzyme]-cysteine + L-Cysteine <=> [Enzyme]-S-sulfanylcysteine + L-Alanine (R07460, EC 2.8.1.7). Catalysed by cysteine desulfurase: KW060_05645, KW060_05650.
- Mercaptopyruvate <=> L-Cysteine. L-Cysteine + 2-Oxoglutarate <=> Mercaptopyruvate + Glutamate (R00896, EC 2.6.1.1). Catalysed by aspartate aminotransferase: KW060_05535; aspartate aminotransferase: KW060_14895.
- Phosphoenolpyruvate <=> Pyruvate. Nucleoside triphosphate + Pyruvate <=> NDP + Phosphoenolpyruvate (R02320, EC 2.7.1.40). Catalysed by pyruvate kinase: pyk.
- Oxaloacetate <=> L-Aspartate. L-Aspartate + H2O + Oxygen <=> Oxaloacetate + Ammonia + Hydrogen peroxide (R00357, EC 1.4.3.16). Catalysed by L-aspartate oxidase: nadB.
- Glyoxylate <=> Glycolate. Glycolate + NAD+ <=> Glyoxylate + NADH + H+ (R00717, EC 1.1.1.26). Catalysed by glyoxylate reductase: KW060_15785.
- 2-Oxoglutarate <=> Succinyl-CoA. 2-Oxoglutarate + CoA + NAD+ <=> Succinyl-CoA + CO2 + NADH + H+ (R08549, EC 1.2.1.105). Catalysed by 2-oxoglutarate dehydrogenase E1 component: KW060_14670; dihydrolipoyl dehydrogenase: KW060_04760, lpdA; 2-oxoglutarate dehydrogenase E2 component (dihydrolipoamide succinyltransferase): odhB.
- D-Glutamate <=> D-Glutamine. D-Glutamine + H2O <=> D-Glutamate + Ammonia (R01579, EC 3.5.1.2). Catalysed by phosphoribosylformylglycinamidine synthase subunit PurQ / glutaminase: purQ.
- L-Glutamine <=> D-Glutamine (R00579, EC 5.1.1.10). Catalysed by amino-acid racemase: KW060_06365.
- 2-Methylpropanoyl-CoA <=> 2-Methylprop-2-enoyl-CoA. 2-Methylpropanoyl-CoA + Acceptor <=> 2-Methylprop-2-enoyl-CoA + Reduced acceptor (R02661, EC 1.3.8.7). Catalysed by acyl-CoA dehydrogenase: KW060_14160.
- 2-Methylprop-2-enoyl-CoA <=> (S)-3-Hydroxyisobutyryl-CoA. 2-Methylprop-2-enoyl-CoA + H2O <=> (S)-3-Hydroxyisobutyryl-CoA (R04224, EC 4.2.1.17). Catalysed by 3-hydroxyacyl-CoA dehydrogenase / enoyl-CoA hydratase / 3-hydroxybutyryl-CoA epimerase / enoyl-CoA isomerase: fadB.
- (S)-3-Hydroxyisobutyrate <=> (S)-Methylmalonate semialdehyde. (S)-3-Hydroxyisobutyrate + NAD+ <=> (S)-Methylmalonate semialdehyde + NADH + H+ (R05066, EC 1.1.1.31). Catalysed by 3-hydroxyisobutyrate dehydrogenase: KW060_00080.
- (S)-Methylmalonate semialdehyde <=> Propanoyl-CoA. (S)-Methylmalonate semialdehyde + CoA + NAD+ <=> Propanoyl-CoA + CO2 + NADH + H+ (R00935, EC 1.2.1.27). Catalysed by malonate-semialdehyde dehydrogenase (acetylating) / methylmalonate-semialdehyde dehydrogenase: KW060_00990.
- (S)-Methylmalonate semialdehyde <=> Methylmalonate. (S)-Methylmalonate semialdehyde + NAD+ + H2O <=> Methylmalonate + NADH + H+ (R03869, EC 1.2.1.3). Catalysed by aldehyde dehydrogenase (NAD+): KW060_05790, KW060_07540.
- (S)-Methylmalonate semialdehyde <=> L-3-Aminoisobutanoate. L-Alanine + (S)-Methylmalonate semialdehyde <=> Pyruvate + L-3-Aminoisobutanoate (R04187, EC 2.6.1.18). Catalysed by beta-alanine--pyruvate transaminase: KW060_00995.
- (S)-Methylmalonate semialdehyde <=> L-3-Aminoisobutanoate. L-3-Aminoisobutanoate + 2-Oxoglutarate <=> (S)-Methylmalonate semialdehyde + L-Glutamate (R04188, EC 2.6.1.22). Catalysed by 4-aminobutyrate aminotransferase / (S)-3-amino-2-methylpropionate transaminase / 5-aminovalerate transaminase: KW060_01020.
- D-Phenylalanine <=> Phenylpyruvate. D-Phenylalanine + H2O + Quinone <=> Phenylpyruvate + Ammonia + Hydroquinone (R01374, EC 1.4.5.1). Catalysed by D-amino-acid dehydrogenase: KW060_12650.
- Phenylpyruvate <=> 2-Hydroxyphenylacetate. Phenylpyruvate + Oxygen <=> 2-Hydroxyphenylacetate + CO2 (R01372, EC 1.13.11.27). Catalysed by 4-hydroxyphenylpyruvate dioxygenase: hppD.
- 2-Phenylacetamide <=> Phenylacetic acid. 2-Phenylacetamide + H2O <=> Phenylacetic acid + Ammonia (R02540, EC 3.5.1.4). Catalysed by amidase: KW060_03815, KW060_10130.
- 3-Fumarylpyruvate <=> Fumarate + Pyruvate. 3-Fumarylpyruvate + H2O <=> Fumarate + Pyruvate (R01085, EC 3.7.1.20). Catalysed by fumarylpyruvate hydrolase: KW060_06690, KW060_12615.
- L-Phenylalanine <=> L-Tyrosine. Tetrahydrobiopterin + L-Phenylalanine + Oxygen <=> Dihydrobiopterin + L-Tyrosine + H2O (R01795, EC 1.14.16.1). Catalysed by phenylalanine-4-hydroxylase: phhA (KW060_07975).
- (S)-4-Hydroxymandelate <=> 4-Hydroxyphenylglyoxylate. (S)-4-Hydroxymandelate + Oxygen <=> 4-Hydroxyphenylglyoxylate + Hydrogen peroxide (R06633, EC 1.1.3.46). Catalysed by 4-hydroxymandelate oxidase: KW060_03495.
- 4-Hydroxyphenylacetate <=> 3,4-Dihydroxyphenylacetate. 4-Hydroxyphenylacetate + Oxygen + NADH + H+ <=> 3,4-Dihydroxyphenylacetate + NAD+ + H2O (R02698, EC 1.14.14.9). Catalysed by 4-hydroxyphenylacetate 3-monooxygenase: hpaB (KW060_09985); 4-hydroxyphenylacetate 3-hydroxylase, reductase component: KW060_12620.
- Itaconate <=> Itaconyl-CoA. ATP + Itaconate + CoA <=> ADP + Orthophosphate + Itaconyl-CoA (R02404, EC 6.2.1.5). Catalysed by succinyl-CoA synthetase alpha subunit: sucD; succinyl-CoA synthetase beta subunit: sucC.
- 2-Aminomuconate <=> gamma-Oxalocrotonate. 2-Aminomuconate + H2O <=> gamma-Oxalocrotonate + Ammonia (R03887, EC 3.5.99.5). Catalysed by 2-aminomuconate deaminase: KW060_12520.
- D-Fructose 6-phosphate <=> D-Fructose 1,6-bisphosphate. Diphosphate + D-Fructose 6-phosphate <=> Orthophosphate + D-Fructose 1,6-bisphosphate (R00764, EC 2.7.1.90). Catalysed by ATP-dependent phosphofructokinase / diphosphate-dependent phosphofructokinase: KW060_14735.
- GTP <=> GMP. GTP + H2O <=> GMP + Diphosphate (R00426, EC 3.6.1.9). Catalysed by nucleoside triphosphate diphosphatase: mazG.
- GTP <=> Guanosine 3'-diphosphate 5'-triphosphate. ATP + GTP <=> AMP + Guanosine 3'-diphosphate 5'-triphosphate (R00429, EC 2.7.6.5). Catalysed by GTP diphosphokinase / guanosine-3',5'-bis(diphosphate) 3'-diphosphatase: KW060_04285.
- Guanosine 3'-diphosphate 5'-triphosphate <=> Guanosine 3',5'-bis(diphosphate). Guanosine 3'-diphosphate 5'-triphosphate + H2O <=> Guanosine 3',5'-bis(diphosphate) + Orthophosphate (R03409, EC 3.6.1.11, 3.6.1.40). Catalysed by exopolyphosphatase / guanosine-5'-triphosphate,3'-diphosphate pyrophosphatase: KW060_06250, KW060_06555.
- Guanosine 3',5'-bis(diphosphate) <=> GDP. Guanosine 3',5'-bis(diphosphate) + H2O <=> GDP + Diphosphate (R00336, EC 3.1.7.2). Catalysed by GTP diphosphokinase / guanosine-3',5'-bis(diphosphate) 3'-diphosphatase: KW060_04285.
- GDP <=> GTP. GTP + Pyruvate <=> GDP + Phosphoenolpyruvate (R00430, EC 2.7.1.40). Catalysed by pyruvate kinase: pyk.
- dGTP <=> dGMP. dGTP + H2O <=> dGMP + Diphosphate (R01855, EC 3.6.1.-). Catalysed by XTP/dITP diphosphohydrolase: rdgB (KW060_10685).
- dGTP <=> Deoxyguanosine. dGTP + H2O <=> Deoxyguanosine + Triphosphate (R01856, EC 3.1.5.1). Catalysed by dGTPase: KW060_03625.
- Dihydrofolate <=> Folate. Dihydrofolate + NAD+ <=> Folate + NADH + H+ (R02235, EC 1.5.1.3). Catalysed by dihydrofolate reductase: folA.
- Folate <=> Tetrahydrofolate. Tetrahydrofolate + 2 NAD+ <=> Folate + 2 NADH + 2 H+ (R00937, EC 1.5.1.3). Catalysed by dihydrofolate reductase: folA.
- Tetrahydrofolate <=> 10-Formyltetrahydrofolate. 10-Formyltetrahydrofolate + H2O <=> Formate + Tetrahydrofolate (R00944, EC 3.5.1.10). Catalysed by formyltetrahydrofolate deformylase: purU (KW060_13900).
- Folinic acid <=> 5,10-Methenyltetrahydrofolate. ATP + Folinic acid + H+ <=> ADP + Orthophosphate + 5,10-Methenyltetrahydrofolate (R02301, EC 6.3.3.2). Catalysed by 5-formyltetrahydrofolate cyclo-ligase: KW060_01405.
- Tetrahydrofolate <=> 10-Formyltetrahydrofolate. L-Methionyl-tRNA + 10-Formyltetrahydrofolate <=> Tetrahydrofolate + N-Formylmethionyl-tRNA (R03940, EC 2.1.2.9). Catalysed by methionyl-tRNA formyltransferase: fmt (KW060_13305).
- Tetrahydrofolate <=> 5,10-Methenyltetrahydrofolate. 5'-Phosphoribosylglycinamide + 5,10-Methenyltetrahydrofolate + H2O <=> 5'-Phosphoribosyl-N-formylglycinamide + Tetrahydrofolate (R04326, EC 2.1.2.2). Catalysed by phosphoribosylglycinamide formyltransferase 1: purN.
- Folate <=> Tetrahydrofolate. Tetrahydrofolate + 2 NADP+ <=> Folate + 2 NADPH + 2 H+ (R00940, EC 1.5.1.3). Catalysed by dihydrofolate reductase: folA.
- Dihydrofolate <=> Folate. Dihydrofolate + NADP+ <=> Folate + NADPH + H+ (R02236, EC 1.5.1.3). Catalysed by dihydrofolate reductase: folA.
- Thiosulfate <=> Sulfite. Thiosulfate + Cyanide ion <=> Sulfite + Thiocyanate (R01931, EC 2.8.1.1). Catalysed by thiosulfate/3-mercaptopyruvate sulfurtransferase: sseA.
- Adenosine <=> Adenine. Adenosine + Orthophosphate <=> Adenine + alpha-D-Ribose 1-phosphate (R01561, EC 2.4.2.1). Catalysed by purine-nucleoside/S-methyl-5'-thioadenosine phosphorylase / adenosine deaminase: pgeF.
- AMP <=> Adenine. AMP + Diphosphate <=> Adenine + 5-Phospho-alpha-D-ribose 1-diphosphate (R00190, EC 2.4.2.7). Catalysed by adenine phosphoribosyltransferase: KW060_06030.
- ATP <=> AMP. ATP + H2O <=> AMP + Diphosphate (R00087, EC 3.6.1.9). Catalysed by nucleoside triphosphate diphosphatase: mazG.
- dATP <=> dADP. dATP + Pyruvate <=> dADP + Phosphoenolpyruvate (R01138, EC 2.7.1.40). Catalysed by pyruvate kinase: pyk.
- dADP <=> dAMP. ATP + dAMP <=> ADP + dADP (R01547, EC 2.7.4.3). Catalysed by adenylate kinase: KW060_03210.
- Sulfite <=> Sulfate. Sulfite + Quinone + H2O <=> Sulfate + Hydroquinone (R11487, EC 1.8.5.6). Catalysed by sulfite dehydrogenase (quinone) subunit SoeA: KW060_00885; sulfite dehydrogenase (quinone) subunit SoeB: KW060_00890; sulfite dehydrogenase (quinone) subunit SoeC: KW060_00895.
- L-Methionine <=> Methanethiol. L-Methionine + H2O <=> Methanethiol + Ammonia + 2-Oxobutanoate (R00654, EC 4.4.1.11). Catalysed by methionine-gamma-lyase: KW060_00745, KW060_02520, KW060_11065, KW060_12025.
- L-Methionine <=> L-Methionine S-oxide. L-Methionine + Thioredoxin disulfide + H2O <=> L-Methionine S-oxide + Thioredoxin (R02025, EC 1.8.4.14). Catalysed by L-methionine (R)-S-oxide reductase: KW060_01230.
- Cob(I)yrinate a,c diamide <=> Adenosyl cobyrinate a,c diamide. Cob(I)yrinate a,c diamide + ATP <=> Adenosyl cobyrinate a,c diamide + Triphosphate (R05220, EC 2.5.1.17). Catalysed by cob(I)alamin adenosyltransferase: KW060_00905.
- 1-(5'-Phosphoribosyl)-5-amino-4-imidazolecarboxamide <=> 5-Amino-4-imidazolecarboxyamide. 1-(5'-Phosphoribosyl)-5-amino-4-imidazolecarboxamide + Diphosphate <=> 5-Amino-4-imidazolecarboxyamide + 5-Phospho-alpha-D-ribose 1-diphosphate (R04378, EC 2.4.2.7). Catalysed by adenine phosphoribosyltransferase: KW060_06030.
- Dimethylallyl diphosphate <=> tRNA containing 6-isopentenyladenosine. Dimethylallyl diphosphate + tRNA adenine <=> Diphosphate + tRNA containing 6-isopentenyladenosine (R01122, EC 2.5.1.75). Catalysed by tRNA dimethylallyltransferase: miaA (KW060_10295).
- 3-Methyl-2-oxobutanoic acid <=> L-Valine. L-Valine + H2O + NAD+ <=> 3-Methyl-2-oxobutanoic acid + Ammonia + NADH + H+ (R01434, EC 1.4.1.9). Catalysed by leucine dehydrogenase: KW060_03565.
- (S)-3-Methyl-2-oxopentanoic acid <=> L-Isoleucine. L-Isoleucine + NAD+ + H2O <=> (S)-3-Methyl-2-oxopentanoic acid + Ammonia + NADH + H+ (R02196, EC 1.4.1.9). Catalysed by leucine dehydrogenase: KW060_03565.
- D-Fructose 1-phosphate <=> Glycerone phosphate. D-Fructose 1-phosphate <=> Glycerone phosphate + D-Glyceraldehyde (R02568, EC 4.1.2.13). Catalysed by fructose-bisphosphate aldolase, class II: fbaA.
- D-Mannose <=> D-Mannose 6-phosphate. Protein N(pi)-phospho-L-histidine + D-Mannose <=> Protein histidine + D-Mannose 6-phosphate (R02630, EC 2.7.1.191). Catalysed by mannose PTS system EIIA component: KW060_10380.
- beta-D-Glucose <=> beta-D-Glucose 6-phosphate. ATP + beta-D-Glucose <=> ADP + beta-D-Glucose 6-phosphate (R01600, EC 2.7.1.2). Catalysed by glucokinase: glk, KW060_12380.
- CTP <=> CMP. CTP + H2O <=> CMP + Diphosphate (R00515, EC 3.6.1.9, 3.6.1.-). Catalysed by nucleoside triphosphate diphosphatase: mazG; nucleoside triphosphate pyrophosphatase: KW060_12120, KW060_15470.
- CMP <=> Cytidine. ATP + Cytidine <=> ADP + CMP (R00513, EC 2.7.1.48). Catalysed by uridine kinase: KW060_12015.
- CMP <=> Cytidine. UTP + Cytidine <=> UDP + CMP (R00516). Catalysed by uridine kinase: KW060_12015.
- CMP <=> Cytidine. GTP + Cytidine <=> GDP + CMP (R00517, EC 2.7.1.48). Catalysed by uridine kinase: KW060_12015.
- CMP <=> Cytidine. dATP + Cytidine <=> dADP + CMP (R01548). Catalysed by uridine kinase: KW060_12015.
- CMP <=> Cytidine. dGTP + Cytidine <=> dGDP + CMP (R02091). Catalysed by uridine kinase: KW060_12015.
- CMP <=> Cytidine. dCTP + Cytidine <=> dCDP + CMP (R02371). Catalysed by uridine kinase: KW060_12015.
- CMP <=> Cytidine. dUTP + Cytidine <=> dUDP + CMP (R02372). Catalysed by uridine kinase: KW060_12015.
- CDP <=> CMP. ATP + CMP <=> ADP + CDP (R00512, EC 2.7.4.25). Catalysed by CMP/dCMP kinase: cmk (KW060_02280).
- dCTP <=> dUTP. dCTP + H2O <=> dUTP + Ammonia (R02325, EC 3.5.4.13). Catalysed by dCTP deaminase: dcd (KW060_12165).
- dUDP <=> dUMP. ATP + dUMP <=> ADP + dUDP (R02098, EC 2.7.4.9). Catalysed by dTMP kinase: tmk.
- L-Serine <=> D-Serine (R00589, EC 5.1.1.10). Catalysed by amino-acid racemase: KW060_06365.
- L-Serine <=> Dehydroalanine. L-Serine <=> Dehydroalanine + H2O (R00590, EC 4.3.1.17). Catalysed by L-serine dehydratase: KW060_00680.
- L-Serine <=> 5,10-Methylenetetrahydromethanopterin. L-Serine + 5,6,7,8-Tetrahydromethanopterin <=> 5,10-Methylenetetrahydromethanopterin + Glycine + H2O (R09099, EC 2.1.2.1). Catalysed by glycine hydroxymethyltransferase: KW060_03995.
- N-Acetyl-D-glucosamine <=> N-Acetyl-alpha-D-glucosamine 1-phosphate. N-Acetyl-D-glucosamine + ATP <=> N-Acetyl-alpha-D-glucosamine 1-phosphate + ADP (R08968, EC 2.7.1.162, 2.7.1.-). Catalysed by N-acetylmuramate 1-kinase: KW060_10350.
- Chitobiose <=> N-Acetyl-D-glucosamine. Chitobiose + H2O <=> 2 N-Acetyl-D-glucosamine (R00022, EC 3.2.1.52). Catalysed by beta-N-acetylhexosaminidase: nagZ (KW060_03640).
- Uroporphyrinogen I <=> Coproporphyrinogen I. Uroporphyrinogen I <=> Coproporphyrinogen I + 4 CO2 (R04972, EC 4.1.1.37). Catalysed by uroporphyrinogen decarboxylase: hemE.
- Heme <=> Heme O. Heme + H2O + trans,trans-Farnesyl diphosphate <=> Heme O + Diphosphate (R07411, EC 2.5.1.141). Catalysed by heme o synthase: KW060_02340.
- Heme O <=> Heme A. Heme O + H2O + 2 Acceptor <=> Heme A + 2 Reduced acceptor (R07412, EC 1.17.99.9). Catalysed by heme a synthase: KW060_06275.
- Hydroxyproline <=> L-1-Pyrroline-3-hydroxy-5-carboxylate. Hydroxyproline + NAD+ <=> L-1-Pyrroline-3-hydroxy-5-carboxylate + NADH + H+ (R03291, EC 1.5.1.2). Catalysed by pyrroline-5-carboxylate reductase: proC, KW060_12340.
- Hydroxyproline <=> L-1-Pyrroline-3-hydroxy-5-carboxylate. Hydroxyproline + NADP+ <=> L-1-Pyrroline-3-hydroxy-5-carboxylate + NADPH + H+ (R03293, EC 1.5.1.2). Catalysed by pyrroline-5-carboxylate reductase: proC, KW060_12340.
- UMP <=> UTP. UTP + H2O <=> UMP + Diphosphate (R00662, EC 3.6.1.9, 3.6.1.-). Catalysed by nucleoside triphosphate diphosphatase: mazG; nucleoside triphosphate pyrophosphatase: KW060_12120, KW060_15470.
- UMP <=> Uracil. UMP + Diphosphate <=> Uracil + 5-Phospho-alpha-D-ribose 1-diphosphate (R00966, EC 2.4.2.9). Catalysed by uracil phosphoribosyltransferase: upp (KW060_02510).
- UMP <=> Uridine. UTP + Uridine <=> UDP + UMP (R00967). Catalysed by uridine kinase: KW060_12015.
- UMP <=> Uridine. GTP + Uridine <=> GDP + UMP (R00968, EC 2.7.1.48). Catalysed by uridine kinase: KW060_12015.
- UMP <=> Uridine. ITP + Uridine <=> IDP + UMP (R00970). Catalysed by uridine kinase: KW060_12015.
- UMP <=> Uridine. dGTP + Uridine <=> dGDP + UMP (R01880). Catalysed by uridine kinase: KW060_12015.
- UMP <=> Uridine. dTTP + Uridine <=> dTDP + UMP (R02097). Catalysed by uridine kinase: KW060_12015.
- UMP <=> Uridine. dCTP + Uridine <=> dCDP + UMP (R02327). Catalysed by uridine kinase: KW060_12015.
- UMP <=> Uridine. dUTP + Uridine <=> dUDP + UMP (R02332). Catalysed by uridine kinase: KW060_12015.
- Thiamin diphosphate <=> Thiamin triphosphate. Thiamin diphosphate + ADP <=> Thiamin triphosphate + AMP (R11319, EC 2.7.4.3). Catalysed by adenylate kinase: KW060_03210.
- Inositol 1-phosphate <=> myo-Inositol. Inositol 1-phosphate + H2O <=> myo-Inositol + Orthophosphate (R01185, EC 3.1.3.25). Catalysed by myo-inositol-1(or 4)-monophosphatase: KW060_09165.
- 2-Polyprenyl-6-methoxyphenol <=> 2-Polyprenyl-6-methoxy-1,4-benzoquinone. 2-Polyprenyl-6-methoxyphenol + Oxygen <=> 2-Polyprenyl-6-methoxy-1,4-benzoquinone + H2O (R08773, EC 1.14.13.-). Catalysed by 2-octaprenyl-6-methoxyphenol hydroxylase: KW060_14770.
- 2-Polyprenyl-6-methoxy-1,4-benzoquinone <=> 2-Polyprenyl-3-methyl-6-methoxy-1,4-benzoquinone. 2-Polyprenyl-6-methoxy-1,4-benzoquinone + S-Adenosyl-L-methionine <=> 2-Polyprenyl-3-methyl-6-methoxy-1,4-benzoquinone + S-Adenosyl-L-homocysteine (R08774). Catalysed by demethylmenaquinone methyltransferase / 2-methoxy-6-polyprenyl-1,4-benzoquinol methylase: ubiE.
- 2-Polyprenyl-3-methyl-6-methoxy-1,4-benzoquinone <=> 2-Polyprenyl-3-methyl-5-hydroxy-6-methoxy-1,4-benzoquinone. 2-Polyprenyl-3-methyl-6-methoxy-1,4-benzoquinone + Reduced acceptor + Oxygen <=> 2-Polyprenyl-3-methyl-5-hydroxy-6-methoxy-1,4-benzoquinone + Acceptor + H2O (R08775, EC 1.14.13.-). Catalysed by 3-demethoxyubiquinol 3-hydroxylase: KW060_00950.
- meso-2,6-Diaminoheptanedioate <=> UDP-N-acetylmuramoyl-L-alanyl-gamma-D-glutamyl-meso-2,6-diaminopimelate. ATP + UDP-N-acetylmuramoyl-L-alanyl-D-glutamate + meso-2,6-Diaminoheptanedioate <=> ADP + Orthophosphate + UDP-N-acetylmuramoyl-L-alanyl-gamma-D-glutamyl-meso-2,6-diaminopimelate (R02788, EC 6.3.2.13). Catalysed by UDP-N-acetylmuramoyl-L-alanyl-D-glutamate--2,6-diaminopimelate ligase: KW060_13185.
- UDP-N-acetylmuramoyl-L-alanyl-gamma-D-glutamyl-meso-2,6-diaminopimelate <=> UDP-N-acetylmuramoyl-L-alanyl-D-glutamyl-6-carboxy-L-lysyl-D-alanyl-D-alanine. ATP + UDP-N-acetylmuramoyl-L-alanyl-gamma-D-glutamyl-meso-2,6-diaminopimelate + D-Alanyl-D-alanine <=> ADP + Orthophosphate + UDP-N-acetylmuramoyl-L-alanyl-D-glutamyl-6-carboxy-L-lysyl-D-alanyl-D-alanine (R04617, EC 6.3.2.10). Catalysed by UDP-N-acetylmuramoyl-tripeptide--D-alanyl-D-alanine ligase: KW060_13180.
- UDP-N-acetylmuramoyl-L-alanyl-D-glutamyl-6-carboxy-L-lysyl-D-alanyl-D-alanine <=> Undecaprenyl-diphospho-N-acetylmuramoyl-L-alanyl-D-glutamyl-meso-2,6-diaminopimeloyl-D-alanyl-D-alanine. UDP-N-acetylmuramoyl-L-alanyl-D-glutamyl-6-carboxy-L-lysyl-D-alanyl-D-alanine + di-trans,poly-cis-Undecaprenyl phosphate <=> UMP + Undecaprenyl-diphospho-N-acetylmuramoyl-L-alanyl-D-glutamyl-meso-2,6-diaminopimeloyl-D-alanyl-D-alanine (R05630, EC 2.7.8.13). Catalysed by phospho-N-acetylmuramoyl-pentapeptide-transferase: mraY (KW060_13175).
- Undecaprenyl-diphospho-N-acetylmuramoyl-L-alanyl-D-glutamyl-meso-2,6-diaminopimeloyl-D-alanyl-D-alanine <=> Undecaprenyl-diphospho-N-acetylmuramoyl-(N-acetylglucosamine)-L-alanyl-D-glutamyl-meso-2,6-diaminopimeloyl-D-alanyl-D-alanine. Undecaprenyl-diphospho-N-acetylmuramoyl-L-alanyl-D-glutamyl-meso-2,6-diaminopimeloyl-D-alanyl-D-alanine + UDP-N-acetyl-alpha-D-glucosamine <=> Undecaprenyl-diphospho-N-acetylmuramoyl-(N-acetylglucosamine)-L-alanyl-D-glutamyl-meso-2,6-diaminopimeloyl-D-alanyl-D-alanine + UDP (R05032, EC 2.4.1.227). Catalysed by UDP-N-acetylglucosamine--N-acetylmuramyl-(pentapeptide) pyrophosphoryl-undecaprenol N-acetylglucosamine transferase: murG (KW060_13165).
- UDP-glucose <=> D-Glucose 1-phosphate. UDP-glucose + H2O <=> UMP + D-Glucose 1-phosphate (R00287, EC 3.6.1.9). Catalysed by nucleoside triphosphate diphosphatase: mazG.
- D-Glucuronolactone <=> D-Glucarate. D-Glucuronolactone + NAD+ + 2 H2O <=> D-Glucarate + NADH + H+ (R02957, EC 1.2.1.3). Catalysed by aldehyde dehydrogenase (NAD+): KW060_05790, KW060_07540.
- 2,5-Dioxopentanoate <=> 2-Oxoglutarate. 2,5-Dioxopentanoate + NAD+ + H2O <=> 2-Oxoglutarate + NADH + H+ (R11768, EC 1.2.1.-). Catalysed by alpha-ketoglutaric semialdehyde dehydrogenase: KW060_02570.
- L-Xylulose 1-phosphate <=> Glycolaldehyde. L-Xylulose 1-phosphate <=> Glycerone phosphate + Glycolaldehyde (R01785, EC 4.1.2.19). Catalysed by rhamnulose-1-phosphate aldolase: rhaD (KW060_00750).
- O-Succinyl-L-homoserine <=> 2-Oxobutanoate. O-Succinyl-L-homoserine + H2O <=> 2-Oxobutanoate + Succinate + Ammonia (R00999, EC 2.5.1.48). Catalysed by cystathionine gamma-synthase: KW060_12540.
- O-Succinyl-L-homoserine <=> L-Homocysteine. O-Succinyl-L-homoserine + Hydrogen sulfide <=> L-Homocysteine + Succinate (R01288, EC 2.5.1.48, 2.5.1.-). Catalysed by cystathionine gamma-synthase: KW060_12540; O-succinylhomoserine sulfhydrylase: metZ (KW060_02620).
- Indole-3-acetaldehyde <=> Indole-3-acetate. Indole-3-acetaldehyde + NAD+ + H2O <=> Indole-3-acetate + NADH + H+ (R02678, EC 1.2.1.3). Catalysed by aldehyde dehydrogenase (NAD+): KW060_05790, KW060_07540.
- (Indol-3-yl)acetamide <=> Indole-3-acetate. (Indol-3-yl)acetamide + H2O <=> Indole-3-acetate + Ammonia (R03096, EC 3.5.1.4). Catalysed by amidase: KW060_03815, KW060_10130.
- 3-Indoleacetonitrile <=> Indole-3-acetate. 3-Indoleacetonitrile + 2 H2O <=> Indole-3-acetate + Ammonia (R03093, EC 3.5.5.1). Catalysed by nitrilase: KW060_05865, KW060_11080.
- 4-Hydroxybenzoyl-CoA <=> 4-Hydroxybenzoate. 4-Hydroxybenzoyl-CoA + H2O <=> 4-Hydroxybenzoate + CoA (R01301, EC 3.1.2.23). Catalysed by 4-hydroxybenzoyl-CoA thioesterase: KW060_14110.
- 3-Oxoadipyl-CoA <=> 3-Oxoadipate. Succinyl-CoA + 3-Oxoadipate <=> Succinate + 3-Oxoadipyl-CoA (R02990, EC 2.8.3.6). Catalysed by 3-oxoadipate CoA-transferase, alpha subunit: KW060_12575; 3-oxoadipate CoA-transferase, beta subunit: KW060_12570.
- L-Formylkynurenine <=> Formylanthranilate. L-Formylkynurenine + H2O <=> Formylanthranilate + L-Alanine (R03936, EC 3.7.1.3). Catalysed by kynureninase: kynU.
- Formylanthranilate <=> Anthranilate. Formylanthranilate + H2O <=> Formate + Anthranilate (R00988, EC 3.5.1.9). Catalysed by arylformamidase: KW060_03570.
- Anthranilate <=> L-Kynurenine. L-Kynurenine + H2O <=> Anthranilate + L-Alanine (R00987, EC 3.7.1.3). Catalysed by kynureninase: kynU.
- Nicotinate D-ribonucleotide <=> Deamino-NAD+. Deamino-NAD+ + H2O <=> AMP + Nicotinate D-ribonucleotide (R03004, EC 3.6.1.22, 3.6.1.9). Catalysed by NAD+ diphosphatase: nudC (KW060_00825); nucleoside triphosphate diphosphatase: mazG.
- NAD+ <=> NADP+. ATP + NAD+ <=> ADP + NADP+ (R00104, EC 2.7.1.23). Catalysed by NAD+ kinase: KW060_04140.
- NAD+ <=> Nicotinamide. NAD+ + Histone N6-acetyl-L-lysine + H2O <=> Nicotinamide + Histone-L-lysine + O-Acetyl-ADP-ribose + H+ (R10633, EC 2.3.1.286). Catalysed by NAD-dependent protein deacetylase/lipoamidase: KW060_13860.
- NAD+ <=> Nicotinamide. NAD+ + Protein N6-acetyl-L-lysine + H2O <=> Nicotinamide + Protein lysine + O-Acetyl-ADP-ribose + H+ (R10634, EC 2.3.1.286). Catalysed by NAD-dependent protein deacetylase/lipoamidase: KW060_13860.
- NAD+ <=> NADP+. NADPH + NAD+ + H+ <=> NADP+ + NADH + H+ (R13176, EC 7.1.1.1). Catalysed by proton-translocating NAD(P)+ transhydrogenase subunit alpha: KW060_09280, KW060_09285; proton-translocating NAD(P)+ transhydrogenase subunit beta: KW060_09290.
- dGDP <=> dGTP. dGTP + Pyruvate <=> dGDP + Phosphoenolpyruvate (R01858, EC 2.7.1.40). Catalysed by pyruvate kinase: pyk.
- dGDP <=> dGMP. ATP + dGMP <=> ADP + dGDP (R02090, EC 2.7.4.8). Catalysed by guanylate kinase: gmk.
- dCDP <=> dCMP. ATP + dCMP <=> ADP + dCDP (R01665, EC 2.7.4.25). Catalysed by CMP/dCMP kinase: cmk.
- 4-Methyl-2-oxopentanoate <=> L-Leucine. L-Leucine + H2O + NAD+ <=> 4-Methyl-2-oxopentanoate + Ammonia + NADH + H+ (R01088, EC 1.4.1.9). Catalysed by leucine dehydrogenase: KW060_03565.
- L-Alanine <=> Pyruvate. L-Alanine + NAD+ + H2O <=> Pyruvate + Ammonia + NADH + H+ (R00396, EC 1.4.1.1). Catalysed by alanine dehydrogenase: ald (KW060_09050).
- L-Alanine <=> D-Alanine (R00401, EC 5.1.1.1). Catalysed by alanine racemase: alr (KW060_04815), alr (KW060_08905).
- Formate <=> CO2. Formate + NAD+ <=> H+ + CO2 + NADH (R00519, EC 1.17.1.9). Catalysed by formate dehydrogenase major subunit: fdhF (KW060_14825); formate dehydrogenase iron-sulfur subunit: KW060_14830; formate dehydrogenase subunit gamma: KW060_14835.
- 4-Guanidinobutanamide <=> 4-Guanidinobutanoate. 4-Guanidinobutanamide + H2O <=> 4-Guanidinobutanoate + Ammonia (R03180, EC 3.5.1.4). Catalysed by amidase: KW060_03815, KW060_10130.
- L-Arginine <=> D-Arginine (R00567, EC 5.1.1.10). Catalysed by amino-acid racemase: KW060_06365.
- 4-Guanidinobutanal <=> 4-Guanidinobutanoate. 4-Guanidinobutanal + NAD+ + H2O <=> 4-Guanidinobutanoate + NADH + H+ (R03177, EC 1.2.1.54). Catalysed by 4-guanidinobutyraldehyde dehydrogenase / NAD-dependent aldehyde dehydrogenase: KW060_01045.
- L-Arginine <=> 5-Guanidino-2-oxopentanoate. L-Arginine + Pyruvate <=> 5-Guanidino-2-oxopentanoate + L-Alanine (R08197, EC 2.6.1.84). Catalysed by arginine:pyruvate transaminase: KW060_06950.
- Indole <=> L-Tryptophan. L-Serine + Indole <=> L-Tryptophan + H2O (R00674, EC 4.2.1.20). Catalysed by tryptophan synthase alpha chain: trpA; tryptophan synthase beta chain: trpB.
- Pyridoxal phosphate <=> Pyridoxamine phosphate. Pyridoxamine phosphate + H2O + Oxygen <=> Pyridoxal phosphate + Ammonia + Hydrogen peroxide (R00277, EC 1.4.3.5). Catalysed by pyridoxamine 5'-phosphate oxidase: pdxH.
- D-Glucono-1,5-lactone <=> D-Glucose. D-Glucose + Ubiquinone <=> D-Glucono-1,5-lactone + Ubiquinol (R06620, EC 1.1.5.2). Catalysed by quinoprotein glucose dehydrogenase: KW060_12945, KW060_13995, KW060_14005, KW060_14015.
- O-Phospho-L-serine <=> L-Cysteine. O-Phospho-L-serine + Hydrogen sulfide <=> L-Cysteine + Orthophosphate (R07274, EC 2.5.1.47). Catalysed by cysteine synthase: KW060_02600, cysK.
- dTTP <=> dTMP. dTTP + H2O <=> dTMP + Diphosphate (R11323, EC 3.6.1.9, 3.6.1.-). Catalysed by nucleoside triphosphate diphosphatase: mazG; nucleoside triphosphate pyrophosphatase: KW060_12120, KW060_15470.
- 3-Hydroxypimeloyl-CoA <=> 3-Oxopimeloyl-CoA. 3-Hydroxypimeloyl-CoA + NAD+ <=> 3-Oxopimeloyl-CoA + NADH + H+ (R05305, EC 1.1.1.35). Catalysed by 3-hydroxyacyl-CoA dehydrogenase / enoyl-CoA hydratase / 3-hydroxybutyryl-CoA epimerase / enoyl-CoA isomerase: fadB; 3-hydroxyacyl-CoA dehydrogenase: KW060_14105.
- 3-Oxopimeloyl-CoA <=> Glutaryl-CoA. 3-Oxopimeloyl-CoA + CoA <=> Glutaryl-CoA + Acetyl-CoA (R05586, EC 2.3.1.16). Catalysed by acetyl-CoA acyltransferase: fadA, pcaF.
- Biotin <=> Biotinyl-5'-AMP. ATP + Biotin <=> Diphosphate + Biotinyl-5'-AMP (R01074, EC 6.3.4.15). Catalysed by BirA family transcriptional regulator, biotin operon repressor / biotin---[acetyl-CoA-carboxylase] ligase: KW060_05385.
- Biotinyl-5'-AMP <=> Holo-[carboxylase]. Biotinyl-5'-AMP + Apo-[carboxylase] <=> AMP + Holo-[carboxylase] (R05145, EC 6.3.4.15). Catalysed by BirA family transcriptional regulator, biotin operon repressor / biotin---[acetyl-CoA-carboxylase] ligase: KW060_05385.
- Tetrahydrobiopterin <=> 4a-Hydroxytetrahydrobiopterin. L-Phenylalanine + Tetrahydrobiopterin + Oxygen <=> L-Tyrosine + 4a-Hydroxytetrahydrobiopterin (R07211, EC 1.14.16.1). Catalysed by phenylalanine-4-hydroxylase: phhA.
- 4a-Hydroxytetrahydrobiopterin <=> Dihydrobiopterin. 4a-Hydroxytetrahydrobiopterin <=> Dihydrobiopterin + H2O (R04734, EC 4.2.1.96). Catalysed by 4a-hydroxytetrahydrobiopterin dehydratase: KW060_07965.
- Tetrahydrobiopterin <=> 7,8-Dihydrobiopterin. Tetrahydrobiopterin + NADP+ <=> 7,8-Dihydrobiopterin + NADPH + H+ (R11765, EC 1.5.1.3). Catalysed by dihydrofolate reductase: folA.
- L-Ornithine <=> L-Proline. L-Ornithine <=> L-Proline + Ammonia (R00671, EC 4.3.1.12). Catalysed by ornithine cyclodeaminase: KW060_12680.
